Biosynthesis of secondary metabolites - Gordonia sp. JH63 (part 3 of 3)
KEGG pathway goj01110
Organism: Gordonia sp. JH63 (Prokaryotes > Bacteria > Actinomycetota > Gordonia)
Projected from a reference pathway through KEGG orthologs, so not all of it need apply to this organism.

Further reactions
- D-Ribulose 5-phosphate <=> D-Xylulose 5-phosphate (R01529, EC 5.1.3.1). Catalysed by ribulose-phosphate 3-epimerase: rpe (GR168_11175).
- 2-Polyprenyl-6-methoxy-1,4-benzoquinone <=> 2-Polyprenyl-3-methyl-6-methoxy-1,4-benzoquinone. 2-Polyprenyl-6-methoxy-1,4-benzoquinone + S-Adenosyl-L-methionine <=> 2-Polyprenyl-3-methyl-6-methoxy-1,4-benzoquinone + S-Adenosyl-L-homocysteine (R08774). Catalysed by demethylmenaquinone methyltransferase / 2-methoxy-6-polyprenyl-1,4-benzoquinol methylase: GR168_05075.
- D-Fructose 6-phosphate <=> D-Fructose 1,6-bisphosphate. ATP + D-Fructose 6-phosphate <=> ADP + D-Fructose 1,6-bisphosphate (R00756, EC 2.7.1.11). Catalysed by ATP-dependent phosphofructokinase / diphosphate-dependent phosphofructokinase: GR168_15645.
- D-Fructose 1,6-bisphosphate <=> Glycerone phosphate + D-Glyceraldehyde 3-phosphate (R01068, EC 4.1.2.13). Catalysed by fructose-bisphosphate aldolase, class II: fbaA (GR168_19140).
- D-Glyceraldehyde 3-phosphate <=> Glycerone phosphate (R01015, EC 5.3.1.1). Catalysed by triosephosphate isomerase (TIM): GR168_11235.
- D-Glyceraldehyde 3-phosphate <=> 3-Phospho-D-glyceroyl phosphate. D-Glyceraldehyde 3-phosphate + Orthophosphate + NAD+ <=> 3-Phospho-D-glyceroyl phosphate + NADH + H+ (R01061, EC 1.2.1.12). Catalysed by glyceraldehyde 3-phosphate dehydrogenase (phosphorylating): gap (GR168_11225).
- D-Glyceraldehyde 3-phosphate + D-Fructose 6-phosphate <=> D-Erythrose 4-phosphate + D-Xylulose 5-phosphate. D-Fructose 6-phosphate + D-Glyceraldehyde 3-phosphate <=> D-Erythrose 4-phosphate + D-Xylulose 5-phosphate (R01067, EC 2.2.1.1). Catalysed by transketolase: GR168_11270.
- D-Glyceraldehyde 3-phosphate + Sedoheptulose 7-phosphate <=> D-Xylulose 5-phosphate + D-Ribose 5-phosphate. Sedoheptulose 7-phosphate + D-Glyceraldehyde 3-phosphate <=> D-Ribose 5-phosphate + D-Xylulose 5-phosphate (R01641, EC 2.2.1.1). Catalysed by transketolase: GR168_11270.
- D-Ribose 5-phosphate <=> 5-Phospho-alpha-D-ribose 1-diphosphate. ATP + D-Ribose 5-phosphate <=> AMP + 5-Phospho-alpha-D-ribose 1-diphosphate (R01049, EC 2.7.6.1). Catalysed by ribose-phosphate pyrophosphokinase: GR168_07135.
- D-Ribose 5-phosphate <=> D-Ribulose 5-phosphate (R01056, EC 5.3.1.6). Catalysed by ribose 5-phosphate isomerase B: GR168_09655.
- D-Glyceraldehyde 3-phosphate + Sedoheptulose 7-phosphate <=> D-Erythrose 4-phosphate + D-Fructose 6-phosphate. Sedoheptulose 7-phosphate + D-Glyceraldehyde 3-phosphate <=> D-Erythrose 4-phosphate + D-Fructose 6-phosphate (R08575, EC 2.2.1.2). Catalysed by transaldolase: tal (GR168_11265).
- D-Fructose 6-phosphate <=> D-Fructose 1,6-bisphosphate. D-Fructose 1,6-bisphosphate + H2O <=> D-Fructose 6-phosphate + Orthophosphate (R00762, EC 3.1.3.11). Catalysed by fructose-1,6-bisphosphatase II: glpX (GR168_07790).
- D-Fructose 6-phosphate <=> D-Fructose 1,6-bisphosphate. Diphosphate + D-Fructose 6-phosphate <=> Orthophosphate + D-Fructose 1,6-bisphosphate (R00764, EC 2.7.1.90). Catalysed by ATP-dependent phosphofructokinase / diphosphate-dependent phosphofructokinase: GR168_15645.
- L-2-Aminoadipate <=> 2-Oxoadipate. L-2-Aminoadipate + 2-Oxoglutarate <=> 2-Oxoadipate + L-Glutamate (R01939, EC 2.6.1.39). Catalysed by 2-aminoadipate transaminase: GR168_19225.
- 2-Oxoadipate <=> Glutaryl-CoA. 2-Oxoadipate + CoA + NAD+ <=> Glutaryl-CoA + CO2 + NADH + H+ (R01933, EC 1.2.1.-). Catalysed by dihydrolipoyl dehydrogenase: lpdA.
- Glutaryl-CoA <=> Crotonoyl-CoA. Glutaryl-CoA + Electron-transferring flavoprotein <=> Crotonoyl-CoA + Reduced electron-transferring flavoprotein + CO2 (R02488, EC 1.3.8.6). Catalysed by glutaryl-CoA dehydrogenase: GR168_19915.
- Indole <=> L-Tryptophan. L-Serine + Indole <=> L-Tryptophan + H2O (R00674, EC 4.2.1.20). Catalysed by tryptophan synthase alpha chain: GR168_14155; tryptophan synthase beta chain: trpB; tryptophan synthase beta chain: GR168_22340.
- Urea <=> Urea-1-carboxylate. ATP + Urea + HCO3- <=> ADP + Orthophosphate + Urea-1-carboxylate (R00774, EC 6.3.4.6). Catalysed by urea/guanidine carboxylase: GR168_18330.
- Urea-1-carboxylate <=> CO2. Urea-1-carboxylate + H2O <=> 2 CO2 + 2 Ammonia (R00005, EC 3.5.1.54). Catalysed by allophanate hydrolase: atzF (GR168_18325).
- L-Arginine <=> L-Citrulline. L-Arginine + H2O <=> L-Citrulline + Ammonia (R00552, EC 3.5.3.6). Catalysed by arginine deiminase: GR168_06865.
- L-Arginine <=> Agmatine. L-Arginine <=> Agmatine + CO2 (R00566, EC 4.1.1.19). Catalysed by arginine decarboxylase: GR168_21530.
- Propanoyl-CoA <=> (S)-Methylmalonyl-CoA. ATP + Propanoyl-CoA + HCO3- <=> ADP + Orthophosphate + (S)-Methylmalonyl-CoA (R01859, EC 6.4.1.3). Catalysed by acetyl-CoA/propionyl-CoA/long-chain acyl-CoA carboxylase, biotin carboxylase, biotin carboxyl carrier protein: GR168_08605; acetyl-CoA/propionyl-CoA carboxylase carboxyl transferase subunit: GR168_15050; propionyl-CoA/long-chain acyl-CoA carboxylase carboxyl transferase subunit: GR168_08640; acyl-CoA carboxylase epsilon subunit: GR168_08635.
- Prephenate <=> 3-(4-Hydroxyphenyl)pyruvate. Prephenate + NAD+ <=> 3-(4-Hydroxyphenyl)pyruvate + CO2 + NADH + H+ (R01728, EC 1.3.1.12). Catalysed by prephenate dehydrogenase: GR168_01820.
- Isocitrate <=> Oxalosuccinate. Isocitrate + NADP+ <=> Oxalosuccinate + NADPH + H+ (R01899, EC 1.1.1.42). Catalysed by isocitrate dehydrogenase: GR168_19315.
- Oxalosuccinate <=> 2-Oxoglutarate. Oxalosuccinate <=> 2-Oxoglutarate + CO2 (R00268, EC 1.1.1.42). Catalysed by isocitrate dehydrogenase: GR168_19315.
- (S)-Malate <=> Oxaloacetate. (S)-Malate + Quinone <=> Oxaloacetate + Hydroquinone (R00361, EC 1.1.5.4). Catalysed by malate dehydrogenase (quinone): mqo (GR168_10095).
- (S)-Malate <=> Fumarate. (S)-Malate <=> Fumarate + H2O (R01082, EC 4.2.1.2). Catalysed by fumarate hydratase, class I: GR168_07785; fumarate hydratase, class II: GR168_07780.
- D-Glucose 1-phosphate <=> alpha-D-Glucose 6-phosphate (R00959, EC 5.4.2.2). Catalysed by phosphoglucomutase: GR168_16530.
- alpha-D-Glucose 6-phosphate <=> beta-D-Glucose 6-phosphate (R02739, EC 5.3.1.9). Catalysed by glucose-6-phosphate isomerase: GR168_06320.
- beta-D-Glucose 6-phosphate <=> D-Glucono-1,5-lactone 6-phosphate. beta-D-Glucose 6-phosphate + NADP+ <=> D-Glucono-1,5-lactone 6-phosphate + NADPH + H+ (R02736, EC 1.1.1.363, 1.1.1.49). Catalysed by glucose-6-phosphate 1-dehydrogenase: GR168_11260, GR168_19505.
- D-Glucono-1,5-lactone 6-phosphate <=> 6-Phospho-D-gluconate. D-Glucono-1,5-lactone 6-phosphate + H2O <=> 6-Phospho-D-gluconate (R02035, EC 3.1.1.31). Catalysed by 6-phosphogluconolactonase: pgl (GR168_11250).
- 6-Phospho-D-gluconate <=> D-Ribulose 5-phosphate. 6-Phospho-D-gluconate + NADP+ <=> D-Ribulose 5-phosphate + CO2 + NADPH + H+ (R01528, EC 1.1.1.44). Catalysed by 6-phosphogluconate dehydrogenase: gndA (GR168_13240).
- 6-Phospho-D-gluconate <=> D-Ribulose 5-phosphate. 6-Phospho-D-gluconate + NAD+ <=> D-Ribulose 5-phosphate + CO2 + NADH + H+ (R10221, EC 1.1.1.343). Catalysed by 6-phosphogluconate dehydrogenase: gndA.
- beta-D-Glucose 6-phosphate <=> D-Glucono-1,5-lactone 6-phosphate. beta-D-Glucose 6-phosphate + NAD+ <=> D-Glucono-1,5-lactone 6-phosphate + NADH + H+ (R10907, EC 1.1.1.363). Catalysed by glucose-6-phosphate 1-dehydrogenase: GR168_11260, GR168_19505.
- alpha-D-Glucose 6-phosphate <=> beta-D-Fructose 6-phosphate (R02740, EC 5.3.1.9). Catalysed by glucose-6-phosphate isomerase: GR168_06320.
- alpha-D-Glucose 6-phosphate <=> D-Fructose 6-phosphate (R13199, EC 5.3.1.9). Catalysed by glucose-6-phosphate isomerase: GR168_06320.
- D-Glucose 1-phosphate <=> D-Glucose 6-phosphate (R08639, EC 5.4.2.2). Catalysed by phosphoglucomutase: GR168_16530.
- D-Glucose 6-phosphate <=> D-Glucose. ATP + D-Glucose <=> ADP + D-Glucose 6-phosphate (R00299, EC 2.7.1.2). Catalysed by glucokinase: GR168_14605.
- D-Gluconic acid <=> 6-Phospho-D-gluconate. ATP + D-Gluconic acid <=> ADP + 6-Phospho-D-gluconate (R01737, EC 2.7.1.12). Catalysed by gluconokinase: GR168_02410.
- D-Glucose 6-phosphate <=> D-Fructose 6-phosphate (R00771, EC 5.3.1.9). Catalysed by glucose-6-phosphate isomerase: GR168_06320.
- D-Glucose 6-phosphate <=> 1D-myo-Inositol 3-phosphate (R07324, EC 5.5.1.4). Catalysed by myo-inositol-1-phosphate synthase: GR168_22200.
- 1D-myo-Inositol 3-phosphate <=> myo-Inositol. 1D-myo-Inositol 3-phosphate + H2O <=> myo-Inositol + Orthophosphate (R01187, EC 3.1.3.25). Catalysed by myo-inositol-1(or 4)-monophosphatase: GR168_10610, GR168_14195.
- Starch <=> D-Glucose 1-phosphate. Starch + Orthophosphate <=> Amylose + D-Glucose 1-phosphate (R02111, EC 2.4.1.1). Catalysed by glycogen phosphorylase: glgP (GR168_11680); 4-alpha-glucanotransferase: malQ (GR168_16950).
- alpha,alpha-Trehalose <=> D-Glucose. alpha,alpha-Trehalose + H2O <=> 2 D-Glucose (R00010, EC 3.2.1.28). Catalysed by alpha,alpha-trehalase: GR168_15285.
- L-Homoserine <=> O-Succinyl-L-homoserine. Succinyl-CoA + L-Homoserine <=> CoA + O-Succinyl-L-homoserine (R01777, EC 2.3.1.46). Catalysed by homoserine O-acetyltransferase/O-succinyltransferase: GR168_08135.
- O-Succinyl-L-homoserine <=> Succinate + L-Cystathionine. O-Succinyl-L-homoserine + L-Cysteine <=> L-Cystathionine + Succinate (R03260, EC 2.5.1.48). Catalysed by cystathionine gamma-synthase: GR168_07575.
- Succinate <=> Succinyl-CoA. ATP + Succinate + CoA <=> ADP + Orthophosphate + Succinyl-CoA (R00405, EC 6.2.1.5). Catalysed by succinyl-CoA synthetase alpha subunit: sucD (GR168_06355); succinyl-CoA synthetase beta subunit: sucC (GR168_06350).
- Succinate <=> Fumarate. Quinone + Succinate <=> Hydroquinone + Fumarate (R02164, EC 1.3.5.1). Catalysed by succinate dehydrogenase flavoprotein subunit: GR168_08210, GR168_13910; succinate dehydrogenase iron-sulfur subunit: sdhB (GR168_08205), GR168_13905; succinate dehydrogenase cytochrome b subunit: sdhC (GR168_08220); succinate dehydrogenase membrane anchor subunit: GR168_08215.
- L-Threonine <=> 2-Oxobutanoate. L-Threonine <=> 2-Oxobutanoate + Ammonia (R00996, EC 4.3.1.19). Catalysed by threonine dehydratase: GR168_07595, GR168_08115, ilvA.
- Penicillin <=> 6-Aminopenicillanate. Penicillin + H2O <=> Carboxylate + 6-Aminopenicillanate (R02170, EC 3.5.1.11). Catalysed by penicillin G amidase: GR168_03060.
- Penicillin <=> Penicilloic acid. Penicillin + H2O <=> Penicilloic acid (R06363, EC 3.5.2.6). Catalysed by beta-lactamase class A: GR168_02025.
- Fe-coproporphyrin III <=> Coproporphyrin III. Fe-coproporphyrin III + 2 H+ <=> Coproporphyrin III + Fe2+ (R11329, EC 4.99.1.9). Catalysed by protoporphyrin/coproporphyrin ferrochelatase: GR168_11445.
- Aminofructose 6-phosphate <=> Iminoerythrose 4-phosphate. Aminofructose 6-phosphate + D-Ribose 5-phosphate <=> Iminoerythrose 4-phosphate + Sedoheptulose 7-phosphate (R06590, EC 2.2.1.1). Catalysed by transketolase: GR168_11270.
- AMP <=> ADP. ATP + AMP <=> 2 ADP (R00127, EC 2.7.4.3). Catalysed by adenylate kinase: GR168_17380.
- IMP <=> 1-(5'-Phosphoribosyl)-5-formamido-4-imidazolecarboxamide. IMP + H2O <=> 1-(5'-Phosphoribosyl)-5-formamido-4-imidazolecarboxamide (R01127, EC 3.5.4.10). Catalysed by phosphoribosylaminoimidazolecarboxamide formyltransferase / IMP cyclohydrolase: purH (GR168_06460).
- IMP <=> Xanthosine 5'-phosphate. IMP + NAD+ + H2O <=> Xanthosine 5'-phosphate + NADH + H+ (R01130, EC 1.1.1.205). Catalysed by IMP dehydrogenase: guaB (GR168_07965), GR168_07970.
- Xanthosine 5'-phosphate <=> Xanthine. Xanthosine 5'-phosphate + Diphosphate <=> Xanthine + 5-Phospho-alpha-D-ribose 1-diphosphate (R02142, EC 2.4.2.8). Catalysed by hypoxanthine phosphoribosyltransferase: hpt (GR168_18930).
- Xanthosine 5'-phosphate <=> Xanthosine. Xanthosine 5'-phosphate + H2O <=> Xanthosine + Orthophosphate (R02719, EC 3.1.3.5). Catalysed by 5'-nucleotidase: GR168_01960.
- Xanthosine <=> Xanthine. Xanthosine + H2O <=> Xanthine + D-Ribose (R02143, EC 3.2.2.1). Catalysed by purine nucleosidase: GR168_11510.
- Xanthosine <=> Xanthine. Xanthosine + Orthophosphate <=> Xanthine + alpha-D-Ribose 1-phosphate (R02297, EC 2.4.2.1). Catalysed by purine-nucleoside phosphorylase: GR168_08275.
- L-Asparagine <=> L-Aspartate. L-Asparagine + H2O <=> L-Aspartate + Ammonia (R00485, EC 3.5.1.1). Catalysed by L-asparaginase: GR168_14410.
- Sulfate <=> Adenylyl sulfate. ATP + Sulfate <=> Diphosphate + Adenylyl sulfate (R00529, EC 2.7.7.4). Catalysed by bifunctional enzyme CysN/CysC: cysC (GR168_04320), cysC (GR168_07275); sulfate adenylyltransferase subunit 1: GR168_15270; sulfate adenylyltransferase subunit 2: cysD (GR168_04315), cysD (GR168_07270), cysD (GR168_15265).
- L-Asparagine <=> L-Aspartate. ATP + L-Aspartate + L-Glutamine + H2O <=> AMP + Diphosphate + L-Asparagine + L-Glutamate (R00578, EC 6.3.5.4). Catalysed by asparagine synthase (glutamine-hydrolysing): asnB (GR168_14715), GR168_17785.
- N-Acetylornithine <=> L-Ornithine. N-Acetylornithine + H2O <=> Acetate + L-Ornithine (R00669, EC 3.5.1.16). Catalysed by acetylornithine deacetylase: GR168_19230.
- (S)-Lactate <=> Pyruvate. (S)-Lactate + NAD+ <=> Pyruvate + NADH + H+ (R00703, EC 1.1.1.27). Catalysed by L-lactate dehydrogenase: GR168_05195.
- Ethanol <=> Acetaldehyde. Ethanol + NADP+ <=> Acetaldehyde + NADPH + H+ (R00746, EC 1.1.1.2). Catalysed by alcohol dehydrogenase (NADP+): GR168_21555.
- Ethanol <=> Acetaldehyde. Ethanol + NAD+ <=> Acetaldehyde + NADH + H+ (R00754, EC 1.1.1.1). Catalysed by S-(hydroxymethyl)glutathione dehydrogenase / alcohol dehydrogenase: GR168_15065; alcohol dehydrogenase, propanol-preferring: GR168_12470.
- 5-Phosphoribosylamine <=> 5-Phospho-alpha-D-ribose 1-diphosphate. 5-Phosphoribosylamine + Diphosphate + L-Glutamate <=> L-Glutamine + 5-Phospho-alpha-D-ribose 1-diphosphate + H2O (R01072, EC 2.4.2.14). Catalysed by amidophosphoribosyltransferase: GR168_04390.
- L-Leucine <=> 4-Methyl-2-oxopentanoate. L-Leucine + 2-Oxoglutarate <=> 4-Methyl-2-oxopentanoate + L-Glutamate (R01090, EC 2.6.1.42). Catalysed by branched-chain amino acid aminotransferase: GR168_14755.
- Butanoyl-CoA <=> Crotonoyl-CoA. Butanoyl-CoA + FAD <=> FADH2 + Crotonoyl-CoA (R01175, EC 1.3.3.6, 1.3.8.7). Catalysed by acyl-CoA oxidase: GR168_04745; acyl-CoA dehydrogenase: GR168_04185, GR168_05890, GR168_16655, GR168_18040, GR168_21210, GR168_21655, GR168_22730.
- beta-D-Glucose <=> beta-D-Glucose 6-phosphate. ATP + beta-D-Glucose <=> ADP + beta-D-Glucose 6-phosphate (R01600, EC 2.7.1.2). Catalysed by glucokinase: GR168_14605.
- beta-D-Glucose <=> beta-D-Glucose 6-phosphate. Polyphosphate + beta-D-Glucose <=> Polyphosphate + beta-D-Glucose 6-phosphate (R02187, EC 2.7.1.63). Catalysed by polyphosphate glucokinase: GR168_10605.
- Apo-[acyl-carrier protein] <=> Acyl-carrier protein. CoA + Apo-[acyl-carrier protein] <=> Adenosine 3',5'-bisphosphate + Acyl-carrier protein (R01625, EC 2.7.8.7). Catalysed by holo-[acyl-carrier protein] synthase: GR168_09380; enterobactin synthetase component D / holo-[acyl-carrier protein] synthase: GR168_10215.
- alpha-D-Glucose <=> alpha-D-Glucose 6-phosphate. ATP + alpha-D-Glucose <=> ADP + alpha-D-Glucose 6-phosphate (R01786, EC 2.7.1.2). Catalysed by glucokinase: GR168_14605.
- (S)-3-Hydroxybutanoyl-CoA <=> Acetoacetyl-CoA. (S)-3-Hydroxybutanoyl-CoA + NAD+ <=> Acetoacetyl-CoA + NADH + H+ (R01975, EC 1.1.1.35). Catalysed by 3-hydroxyacyl-CoA dehydrogenase / enoyl-CoA hydratase / 3-hydroxybutyryl-CoA epimerase: GR168_21110.
- alpha-D-Glucose <=> alpha-D-Glucose 6-phosphate. Polyphosphate + alpha-D-Glucose <=> Polyphosphate + alpha-D-Glucose 6-phosphate (R02189, EC 2.7.1.63). Catalysed by polyphosphate glucokinase: GR168_10605.
- N-Acetylornithine <=> N-Acetyl-L-glutamate 5-semialdehyde. N-Acetylornithine + 2-Oxoglutarate <=> N-Acetyl-L-glutamate 5-semialdehyde + L-Glutamate (R02283, EC 2.6.1.11). Catalysed by acetylornithine/N-succinyldiaminopimelate aminotransferase: GR168_13630.
- Prunasin <=> Mandelonitrile. Prunasin + H2O <=> Mandelonitrile + D-Glucose (R02558, EC 3.2.1.21). Catalysed by beta-glucosidase: GR168_03365; beta-glucosidase: GR168_06755.
- Long-chain acyl-CoA <=> Long-chain alcohol. Long-chain acyl-CoA + 2 NADPH + 2 H+ <=> Long-chain alcohol + 2 NADP+ + CoA (R10104, EC 1.2.1.84). Catalysed by alcohol-forming fatty acyl-CoA reductase: GR168_08080.
- Long-chain alcohol <=> Wax ester. Long-chain acyl-CoA + Long-chain alcohol <=> CoA + Wax ester (R13459, EC 2.3.1.75). Catalysed by wax synthase / diacylglycerol O-acyltransferase: GR168_03020, GR168_17140, GR168_18185, GR168_18430, GR168_20415, GR168_21885.
- Prunasin <=> Amygdalin. Prunasin + D-Glucose <=> Amygdalin + H2O (R02985, EC 3.2.1.21). Catalysed by beta-glucosidase: GR168_03365; beta-glucosidase: GR168_06755.
- (S)-3-Hydroxybutanoyl-CoA <=> Crotonoyl-CoA. (S)-3-Hydroxybutanoyl-CoA <=> Crotonoyl-CoA + H2O (R03026, EC 4.2.1.17). Catalysed by enoyl-CoA hydratase: GR168_04195, GR168_15775, GR168_19770; 3-hydroxyacyl-CoA dehydrogenase / enoyl-CoA hydratase / 3-hydroxybutyryl-CoA epimerase: GR168_21110.
- (S)-2-Methylbutanoyl-CoA <=> 2-Methylbut-2-enoyl-CoA. (S)-2-Methylbutanoyl-CoA + Acceptor <=> 2-Methylbut-2-enoyl-CoA + Reduced acceptor (R03172, EC 1.3.8.5, 1.3.8.7). Catalysed by acyl-CoA dehydrogenase: GR168_04185, GR168_05890, GR168_16655, GR168_18040, GR168_21210, GR168_21655, GR168_22730; short-chain 2-methylacyl-CoA dehydrogenase: GR168_06420.
- 5-Phosphoribosylamine <=> 5'-Phosphoribosylglycinamide. ATP + 5-Phosphoribosylamine + Glycine <=> ADP + Orthophosphate + 5'-Phosphoribosylglycinamide (R04144, EC 6.3.4.13). Catalysed by phosphoribosylamine---glycine ligase: purD (GR168_03885).
- 5'-Phosphoribosylglycinamide <=> 5'-Phosphoribosyl-N-formylglycinamide. 10-Formyltetrahydrofolate + 5'-Phosphoribosylglycinamide <=> Tetrahydrofolate + 5'-Phosphoribosyl-N-formylglycinamide (R04325, EC 2.1.2.2). Catalysed by phosphoribosylglycinamide formyltransferase 1: GR168_06455.
- 5'-Phosphoribosyl-N-formylglycinamide <=> 2-(Formamido)-N1-(5'-phosphoribosyl)acetamidine. ATP + 5'-Phosphoribosyl-N-formylglycinamide + L-Glutamine + H2O <=> ADP + Orthophosphate + 2-(Formamido)-N1-(5'-phosphoribosyl)acetamidine + L-Glutamate (R04463, EC 6.3.5.3). Catalysed by phosphoribosylformylglycinamidine synthase subunit PurS: purS (GR168_03960); phosphoribosylformylglycinamidine synthase subunit PurQ / glutaminase: purQ; phosphoribosylformylglycinamidine synthase subunit PurL: purL (GR168_04345).
- 2-(Formamido)-N1-(5'-phosphoribosyl)acetamidine <=> Aminoimidazole ribotide. ATP + 2-(Formamido)-N1-(5'-phosphoribosyl)acetamidine <=> ADP + Orthophosphate + Aminoimidazole ribotide (R04208, EC 6.3.3.1). Catalysed by phosphoribosylformylglycinamidine cyclo-ligase: GR168_04395.
- Aminoimidazole ribotide <=> 5-Carboxyamino-1-(5-phospho-D-ribosyl)imidazole. ATP + Aminoimidazole ribotide + HCO3- <=> ADP + Orthophosphate + 5-Carboxyamino-1-(5-phospho-D-ribosyl)imidazole (R07404, EC 6.3.4.18). Catalysed by 5-(carboxyamino)imidazole ribonucleotide synthase: GR168_08675.
- 5-Carboxyamino-1-(5-phospho-D-ribosyl)imidazole <=> 1-(5-Phospho-D-ribosyl)-5-amino-4-imidazolecarboxylate (R07405, EC 5.4.99.18). Catalysed by 5-(carboxyamino)imidazole ribonucleotide mutase: purE (GR168_08680).
- 1-(5-Phospho-D-ribosyl)-5-amino-4-imidazolecarboxylate <=> 1-(5'-Phosphoribosyl)-5-amino-4-(N-succinocarboxamide)-imidazole. ATP + 1-(5-Phospho-D-ribosyl)-5-amino-4-imidazolecarboxylate + L-Aspartate <=> ADP + Orthophosphate + 1-(5'-Phosphoribosyl)-5-amino-4-(N-succinocarboxamide)-imidazole (R04591, EC 6.3.2.6). Catalysed by phosphoribosylaminoimidazole-succinocarboxamide synthase: GR168_03935.
- 1-(5'-Phosphoribosyl)-5-amino-4-(N-succinocarboxamide)-imidazole <=> 1-(5'-Phosphoribosyl)-5-amino-4-imidazolecarboxamide. 1-(5'-Phosphoribosyl)-5-amino-4-(N-succinocarboxamide)-imidazole <=> Fumarate + 1-(5'-Phosphoribosyl)-5-amino-4-imidazolecarboxamide (R04559, EC 4.3.2.2). Catalysed by adenylosuccinate lyase: GR168_03915.
- 1-(5'-Phosphoribosyl)-5-amino-4-imidazolecarboxamide <=> 1-(5'-Phosphoribosyl)-5-formamido-4-imidazolecarboxamide. 10-Formyltetrahydrofolate + 1-(5'-Phosphoribosyl)-5-amino-4-imidazolecarboxamide <=> Tetrahydrofolate + 1-(5'-Phosphoribosyl)-5-formamido-4-imidazolecarboxamide (R04560, EC 2.1.2.3). Catalysed by phosphoribosylaminoimidazolecarboxamide formyltransferase / IMP cyclohydrolase: purH.
- 5'-Phosphoribosylglycinamide <=> 5'-Phosphoribosyl-N-formylglycinamide. Formate + ATP + 5'-Phosphoribosylglycinamide <=> ADP + Orthophosphate + 5'-Phosphoribosyl-N-formylglycinamide (R06974, EC 6.3.1.21). Catalysed by phosphoribosylglycinamide formyltransferase 2: purT (GR168_19065).
- (2S,3S)-3-Hydroxy-2-methylbutanoyl-CoA <=> 2-Methylacetoacetyl-CoA. (2S,3S)-3-Hydroxy-2-methylbutanoyl-CoA + NAD+ <=> 2-Methylacetoacetyl-CoA + NADH + H+ (R04203, EC 1.1.1.35). Catalysed by 3-hydroxyacyl-CoA dehydrogenase / enoyl-CoA hydratase / 3-hydroxybutyryl-CoA epimerase: GR168_21110.
- (2S,3S)-3-Hydroxy-2-methylbutanoyl-CoA <=> 2-Methylbut-2-enoyl-CoA. (2S,3S)-3-Hydroxy-2-methylbutanoyl-CoA <=> 2-Methylbut-2-enoyl-CoA + H2O (R04204, EC 4.2.1.17). Catalysed by enoyl-CoA hydratase: GR168_04195, GR168_15775, GR168_19770; 3-hydroxyacyl-CoA dehydrogenase / enoyl-CoA hydratase / 3-hydroxybutyryl-CoA epimerase: GR168_21110.
- 2-Octaprenyl-6-methoxy-1,4-benzoquinone <=> 2-Octaprenyl-3-methyl-6-methoxy-1,4-benzoquinone. 2-Octaprenyl-6-methoxy-1,4-benzoquinone + S-Adenosyl-L-methionine <=> 2-Octaprenyl-3-methyl-6-methoxy-1,4-benzoquinone + S-Adenosyl-L-homocysteine (R04990). Catalysed by demethylmenaquinone methyltransferase / 2-methoxy-6-polyprenyl-1,4-benzoquinol methylase: GR168_05075.
- Very-long-chain acyl-CoA <=> Very-long-chain alpha-carboxyacyl-CoA. ATP + Very-long-chain acyl-CoA + HCO3- <=> ADP + Orthophosphate + Very-long-chain alpha-carboxyacyl-CoA (R13256, EC 6.4.1.-). Catalysed by acetyl-CoA/propionyl-CoA/long-chain acyl-CoA carboxylase, biotin carboxylase, biotin carboxyl carrier protein: GR168_08605; long-chain acyl-CoA carboxylase carboxyl transferase subunit: GR168_01510; propionyl-CoA/long-chain acyl-CoA carboxylase carboxyl transferase subunit: GR168_08640; acyl-CoA carboxylase epsilon subunit: GR168_08635.
- Bilirubin <=> Biliverdin. Bilirubin + Oxidised coenzyme F420-(gamma-Glu)n <=> Biliverdin + Reduced coenzyme F420-(gamma-Glu)n (R12481, EC 1.3.98.-). Catalysed by F420H(2)-dependent biliverdin reductase: GR168_11750.
- Links Long-chain (3R)-3-hydroxyacyl-[acyl-carrier protein] and Long-chain trans-2-enoyl-[acyl-carrier protein]. Long-chain (3R)-3-hydroxyacyl-[acyl-carrier protein] <=> Long-chain trans-2-enoyl-[acyl-carrier protein] + H2O (R13260, EC 4.2.1.-). Catalysed by meromycolic acid (3R)-3-hydroxyacyl-[acyl-carrier protein] dehydratase HadAB: GR168_05145, GR168_13425.
- Links Very-long-chain (3R)-3-hydroxyacyl-[acyl-carrier protein] and Very-long-chain 3-oxoacyl-[acyl-carrier protein]. Very-long-chain (3R)-3-hydroxyacyl-[acyl-carrier protein] + NADP+ <=> Very-long-chain 3-oxoacyl-[acyl-carrier protein] + NADPH + H+ (R13263, EC 1.1.1.-). Catalysed by meromycolic acid 3-oxoacyl-[acyl-carrier protein] reductase: GR168_11435.
- Links Very-long-chain (3R)-3-hydroxyacyl-[acyl-carrier protein] and Very-long-chain trans-2-enoyl-[acyl-carrier protein]. Very-long-chain (3R)-3-hydroxyacyl-[acyl-carrier protein] <=> Very-long-chain trans-2-enoyl-[acyl-carrier protein] + H2O (R13264, EC 4.2.1.-). Catalysed by meromycolic acid (3R)-3-hydroxyacyl-[acyl-carrier protein] dehydratase HadAB: GR168_05145, GR168_13425.
- Links Very-long-chain acyl-[acyl-carrier protein] and Very-long-chain trans-2-enoyl-[acyl-carrier protein]. Very-long-chain acyl-[acyl-carrier protein] + NAD+ <=> Very-long-chain trans-2-enoyl-[acyl-carrier protein] + NADH + H+ (R13265, EC 1.3.1.118). Catalysed by meromycolic acid enoyl-[acyl-carrier protein] reductase: fabI.
- Meromycolic acid <=> Meromycoloyl-[acp Pks13]. ATP + Meromycolic acid + Acyl-carrier protein <=> AMP + Diphosphate + Meromycoloyl-[acp Pks13] (R13274, EC 6.2.1.-). Catalysed by fatty acyl-AMP ligase FadD32: GR168_01500.
- Trehalose mycolic-beta-ketoester <=> Trehalose monomycolate. Trehalose monomycolate + NADP+ <=> Trehalose mycolic-beta-ketoester + NADPH + H+ (R13276). Catalysed by mycolic acid reductase: GR168_09450.
- Trehalose monomycolate <=> Trehalose dimycolate + alpha,alpha-Trehalose. 2 Trehalose monomycolate <=> alpha,alpha-Trehalose + Trehalose dimycolate (R13277, EC 2.3.1.122). Catalysed by diacylglycerol O-acyltransferase / trehalose O-mycolyltransferase / mycolyltransferase Ag85: GR168_01475, GR168_17960.
- UDP-glucose <=> D-Glucose 1-phosphate. UTP + D-Glucose 1-phosphate <=> Diphosphate + UDP-glucose (R00289, EC 2.7.7.9). Catalysed by UTP--glucose-1-phosphate uridylyltransferase: GR168_06695.
- UDP-glucose <=> Amylose. UDP-glucose + Amylose <=> UDP + Amylose (R00292, EC 2.4.1.11). Catalysed by glycogen synthase: GR168_15750.
- D-Fructose <=> D-Fructose 6-phosphate. ATP + D-Fructose <=> ADP + D-Fructose 6-phosphate (R00760, EC 2.7.1.4). Catalysed by fructokinase: GR168_06015.
- Sucrose <=> D-Fructose. Sucrose + H2O <=> D-Fructose + D-Glucose (R00801, EC 3.2.1.20). Catalysed by alpha-glucosidase: GR168_09595.
- UDP-glucose <=> alpha,alpha'-Trehalose 6-phosphate. UDP-glucose + alpha-D-Glucose 6-phosphate <=> UDP + alpha,alpha'-Trehalose 6-phosphate (R02737, EC 2.4.1.15). Catalysed by trehalose 6-phosphate synthase: GR168_03715.
- alpha,alpha'-Trehalose 6-phosphate <=> alpha,alpha-Trehalose. alpha,alpha'-Trehalose 6-phosphate + H2O <=> alpha,alpha-Trehalose + Orthophosphate (R02778, EC 3.1.3.12). Catalysed by trehalose 6-phosphate phosphatase: otsB (GR168_03710).
- Prephytoene diphosphate <=> all-trans-Phytoene + Diphosphate (R07270, EC 2.5.1.32). Catalysed by 15-cis-phytoene synthase: GR168_21280.
- Enzyme N6-(dihydrolipoyl)lysine + NAD+ <=> Enzyme N6-(lipoyl)lysine + NADH + H+ (R07618, EC 1.8.1.4). Catalysed by dihydrolipoyl dehydrogenase: lpdA.
- Long-chain acyl-[acyl-carrier protein] + NAD+ <=> Long-chain trans-2-enoyl-[acyl-carrier protein] + NADH + H+ (R13261, EC 1.3.1.118). Catalysed by meromycolic acid enoyl-[acyl-carrier protein] reductase: fabI.

Other genes on the map
- fabH (GR168_07090): (GenBank) beta-ketoacyl-ACP synthase III [K11608; EC 2.3.1.301]
- fabH (GR168_07105): (GenBank) beta-ketoacyl-ACP synthase III [K11608; EC 2.3.1.301]
- GR168_01505: acyltransferase domain-containing protein [K12437]
- GR168_22775: aminotransferase class V-fold PLP-dependent enzyme [K18913; EC 4.4.1.36]

Modules complete in this genome
- Valine/isoleucine biosynthesis, pyruvate => valine / 2-oxobutanoate => isoleucine (M00019)
- C10-C20 isoprenoid biosynthesis, bacteria (M00364)
- C10-C20 isoprenoid biosynthesis, archaea (M00365)
- Histidine biosynthesis, PRPP => histidine (M00026)
- Glyoxylate cycle (M00012)
- Threonine biosynthesis, aspartate => homoserine => threonine (M00018)
- C5 isoprenoid biosynthesis, non-mevalonate pathway (M00096)
- Leucine biosynthesis, 2-oxoisovalerate => 2-oxoisocaproate (M00432)
- Siroheme biosynthesis, glutamyl-tRNA => siroheme (M00846)
- dTDP-L-Rha biosynthesis, Glc-1P => dTDP-L-Rha (M00793)
